Pseudomonas_mandelii (AuReMe/HoloInteract): adenosylcobalamin biosynthesis from adenosylcobinamide-GDP I
Organism: Pseudomonas mandelii
3 reactions and 3 genes.

reaction | equation | compartment | EC | gene rule | PMID
DMBPPRIBOSYLTRANS-RXN: nicotinate-nucleotide--dimethylbenzimidazole phosphoribosyltransferase | β-nicotinate D-ribonucleotide + 5,6-dimethylbenzimidazole => α-ribazole 5'-phosphate + nicotinate + H+ | cytosol | - | K3369_RS22690 | -
COBALAMIN5PSYN-RXN: adenosylcobinamide-GDP ribazoletransferase | adenosylcobinamide-GDP + α-ribazole 5'-phosphate => GMP + adenosylcobalamin 5'-phosphate + H+ | cytosol | - | K3369_RS22680 | -
RXN-8770: alpha-ribazole phosphatase family protein | adenosylcobalamin 5'-phosphate + H2O => phosphate + adenosylcobalamin | cytosol | - | K3369_RS22685 | -

Genes: K3369_RS22680, K3369_RS22690, K3369_RS22685